1284686.3 (emmamglass/ProbioticsAndWomensHealth): Geraniol degradation
Organism: Anaerococcus lactolyticus S7-1-13
3 reactions and 3 genes.
The model file names no subsystems; reactions are grouped by the subsystem or pathway that their identifiers have in BiGG, VMH, KEGG or MetaCyc, so a group may be only a fragment of its pathway.
Identifiers like caq:IM40_01880 are KEGG genes, often of other species, which seem to stand in for this genome's matching genes.

- (2E)-5-Methylhexa-2,4-dienoyl-CoA + H2O <=> 3-Hydroxy-5-methylhex-4-enoyl-CoA in the cytosol. 3-hydroxy-5-methylhex-4-enoyl-CoA hydro-lyase (EC 4.2.1.-, 4.2.1.17), encoded by caq:IM40_01880.
- 3-Hydroxy-5-methylhex-4-enoyl-CoA + NAD <=> 5-Methyl-3-oxo-4-hexenoyl-CoA + NADH + H+ in the cytosol. 3-hydroxy-5-methylhex-4-enoyl-CoA:NAD+ oxidoreductase (EC 1.1.1.35), encoded by apr:Apre_1176.
- 3-Hydroxy-3-(4-methylpent-3-en-1-yl)glutaryl-CoA <=> 7-Methyl-3-oxo-6-octenoyl-CoA + Acetate in the cytosol. 3-Hydroxy-3-(4-Methylpent-3-En-1-Yl)Glutaryl-Coa Acetate-Lyase (7-Methyl-3-Oxooct-6-Enoyl-Coa-Forming) (EC 4.1.3.26, 4.1.3.4), encoded by sagu:CDO87_23420.

Genes: apr:Apre_1176, caq:IM40_01880, sagu:CDO87_23420